KBase model GCF_001543265.1: Naphthalene degradation
Organism: Pseudomonas fragi
3 reactions and 1 gene.
The model file names no subsystems; reactions are grouped by the subsystem or pathway that their identifiers have in BiGG, VMH, KEGG or MetaCyc, so a group may be only a fragment of its pathway.

- NADH + O2 + 2 H+ + 3-Methylsalicylate -> H2O + NAD + CO2 + 3-Methylcatechol in the cytosol. salicylate,NADH:oxygen oxidoreductase (1-hydroxylating,decarboxylating) (EC 1.14.13.1), encoded by AV641_RS08725.
- NADH + O2 + 2 H+ + m-Cresotic acid -> H2O + NAD + CO2 + 4-Methylcatechol in the cytosol. salicylate,NADH:oxygen oxidoreductase (1-hydroxylating,decarboxylating) (EC 1.14.13.1), encoded by AV641_RS08725.
- NADH + O2 + 2 H+ + 4-Hydroxymethylsalicylate -> H2O + NAD + CO2 + 4-Hydroxymethylcatechol in the cytosol. salicylate,NADH:oxygen oxidoreductase (1-hydroxylating,decarboxylating) (EC 1.14.13.1), encoded by AV641_RS08725.